KBase model GCF_000005845.2: Alternate Carbon Metabolism
Organism: Escherichia coli str. K-12 substr. MG1655
11 reactions and 10 genes.
The model file names no subsystems; reactions are grouped by the subsystem or pathway that their identifiers have in BiGG, VMH, KEGG or MetaCyc, so a group may be only a fragment of its pathway.

- H2O + LACT <=> D-Glucose + Galactose in the cytosol. Lactose galactohydrolase (EC 3.2.1.108, 3.2.1.23), encoded by lacZ.
- Maltose + Maltohexaose <=> D-Glucose + Maltoheptaose in the cytosol. Amylomaltase (maltohexaose) (EC 2.4.1.25), encoded by malQ.
- Phosphate + Maltoheptaose <=> Glucose-1-phosphate + Maltohexaose in the cytosol. Maltodextrin phosphorylase (maltoheptaose), encoded by malP.
- Phosphate + Maltopentaose <=> Glucose-1-phosphate + Maltotetraose in the cytosol. Maltodextrin phosphorylase (maltopentaose), encoded by malP.
- Phosphate + Maltohexaose <=> Glucose-1-phosphate + Maltopentaose in the cytosol. Maltodextrin phosphorylase (maltohexaose), encoded by malP.
- Acetyl-CoA + Maltose => CoA + Acetyl-maltose in the cytosol. Acetyl-CoA:maltose O-acetyltransferase (EC 2.3.1.79), encoded by maa.
- NAD + D-mannitol-1-phosphate <=> NADH + H+ + D-fructose-6-phosphate in the cytosol. D-Mannitol-1-phosphate:NAD+ 5-oxidoreductase (EC 1.1.1.17), encoded by mtlD.
- H2O + Arbutin-6P <=> D-glucose-6-phosphate + Quinol in the cytosol. Arbutin 6-phosphate glucohydrolase (EC 3.2.1.86), encoded by bglA and bglB.
- Glycolate + Ubiquinone-8 <=> Glyoxalate + Ubiquinol-8 in the cytosol. Glycolate oxidase, encoded by glcF and glcD and glcE.
- Glycolate + Menaquinone 8 => Glyoxalate + Menaquinol 8 in the cytosol. Glycolate oxidase, encoded by glcF and glcD and glcE.
- Glycolate + 2-Demethylmenaquinone 8 => Glyoxalate + 2-Demethylmenaquinol 8 in the cytosol. Glycolate oxidase, encoded by glcF and glcD and glcE.

Genes: lacZ, malP, maa, mtlD, bglA, bglB, glcF, glcD, glcE, malQ